Path2Models BMID000000141680: genome-scale metabolic model of Magnetospirillum magneticum (strain AMB-1 / ATCC 700264)
Generated automatically from KEGG and MetaCyc with the SuBliMinaL Toolbox for the Path2Models project (PMID 24180668). The file also holds 1776 placeholder transport steps without genes, one for each metabolite, which are not listed.

The model has 1881 reactions, 3487 metabolites and 1541 genes. Metabolites by compartment: intracellular 1727, extracellular 1727, biomass 33.
The model assigns no subsystems; reactions are grouped by the KEGG pathway of their KEGG reaction, so a group may be only a fragment of its pathway. Arrows are two-way because the pipeline did not curate directions.

Subsystems (reactions, genes):
- Reactions with no subsystem: 712, 551
- Purine metabolism: 83, 122
- Pyrimidine metabolism: 58, 66
- Arginine and proline metabolism: 48, 64
- Porphyrin and chlorophyll metabolism: 46, 58
- Amino sugar and nucleotide sugar metabolism: 44, 68
- Fatty acid biosynthesis: 44, 27
- Pyruvate metabolism: 43, 83
- Glycolysis / Gluconeogenesis: 40, 79
- Glyoxylate and dicarboxylate metabolism: 40, 58
- Glycine, serine and threonine metabolism: 36, 52
- Carbon fixation pathways in prokaryotes: 35, 88
- Cysteine and methionine metabolism: 33, 43
- Benzoate degradation: 31, 60
- Phenylalanine, tyrosine and tryptophan biosynthesis: 31, 43
- Alanine, aspartate and glutamate metabolism: 30, 59
- Valine, leucine and isoleucine degradation: 29, 36
- Fatty acid degradation: 29, 48
- Methane metabolism: 27, 73
- Nitrogen metabolism: 27, 50
- Folate biosynthesis: 27, 25
- Citrate cycle (TCA cycle): 26, 48
- Butanoate metabolism: 25, 51
- One carbon pool by folate: 25, 20
- Aminoacyl-tRNA biosynthesis: 25, 48
- Ubiquinone and other terpenoid-quinone biosynthesis: 24, 19
- Valine, leucine and isoleucine biosynthesis: 24, 23
- Carbon fixation in photosynthetic organisms: 23, 49
- Tyrosine metabolism: 22, 24
- Starch and sucrose metabolism: 20, 24
- Fatty acid elongation: 20, 26
- Pantothenate and CoA biosynthesis: 20, 31
- Lipopolysaccharide biosynthesis: 20, 23
- Pentose phosphate pathway: 19, 34
- Galactose metabolism: 19, 16
- Phenylalanine metabolism: 19, 29
- Nicotinate and nicotinamide metabolism: 19, 24
- Histidine metabolism: 18, 28
- Vitamin B6 metabolism: 18, 13
- Propanoate metabolism: 17, 31
- Terpenoid backbone biosynthesis: 17, 24
- Biotin metabolism: 17, 14
- Fructose and mannose metabolism: 16, 32
- Glutathione metabolism: 16, 24
- Aminobenzoate degradation: 15, 31
- Lysine biosynthesis: 15, 30
- Glycerophospholipid metabolism: 15, 24
- Peptidoglycan biosynthesis: 14, 25
- Sulfur metabolism: 13, 22
- Lysine degradation: 12, 26
- C5-Branched dibasic acid metabolism: 12, 15
- Riboflavin metabolism: 12, 17
- Tryptophan metabolism: 11, 29
- Cyanoamino acid metabolism: 10, 20
- Thiamine metabolism: 10, 15
- Biosynthesis of unsaturated fatty acids: 9, 11
- Selenocompound metabolism: 9, 14
- Styrene degradation: 7, 3
- Chlorocyclohexane and chlorobenzene degradation: 7, 6
- Streptomycin biosynthesis: 7, 15
- D-Glutamine and D-glutamate metabolism: 6, 30
- Tropane, piperidine and pyridine alkaloid biosynthesis: 6, 9
- Glycerolipid metabolism: 6, 15
- Steroid degradation: 6, 0
- Taurine and hypotaurine metabolism: 5, 15
- beta-Alanine metabolism: 5, 9
- Toluene degradation: 5, 12
- Nitrotoluene degradation: 5, 13
- Sesquiterpenoid and triterpenoid biosynthesis: 5, 3
- Xylene degradation: 5, 8
- Inositol phosphate metabolism: 4, 3
- Polyketide sugar unit biosynthesis: 4, 12
- Lipoic acid metabolism: 4, 2
- Carotenoid biosynthesis: 4, 5
- Phenylpropanoid biosynthesis: 4, 4
- Dioxin degradation: 4, 7
- Pentose and glucuronate interconversions: 3, 8
- Synthesis and degradation of ketone bodies: 3, 5
- Glucosinolate biosynthesis: 3, 2
- Geraniol degradation: 3, 8
- Caprolactam degradation: 3, 7
- Phosphonate and phosphinate metabolism: 3, 3
- Arachidonic acid metabolism: 3, 3
- Sphingolipid metabolism: 3, 2
- Steroid biosynthesis: 3, 2
- alpha-Linolenic acid metabolism: 3, 14
- Ascorbate and aldarate metabolism: 2, 3
- Novobiocin biosynthesis: 2, 5
- Isoquinoline alkaloid biosynthesis: 2, 3
- Chloroalkane and chloroalkene degradation: 2, 6
- Fluorobenzoate degradation: 2, 1
- D-Alanine metabolism: 2, 4
- Butirosin and neomycin biosynthesis: 2, 4
- Limonene and pinene degradation: 2, 3
- Flavone and flavonol biosynthesis: 2, 1
- Polycyclic aromatic hydrocarbon degradation: 1, 4
- Benzoxazinoid biosynthesis: 1, 4
- Biosynthesis of vancomycin group antibiotics: 1, 3
- Tetracycline biosynthesis: 1, 4
- Aflatoxin biosynthesis: 1, 4
- Zeatin biosynthesis: 1, 1
- N-Glycan biosynthesis: 1, 1
- Penicillin and cephalosporin biosynthesis: 1, 1
- Biosynthesis of ansamycins: 1, 3
- Atrazine degradation: 1, 2
- Naphthalene degradation: 1, 1
- Biosynthesis of type II polyketide products: 1, 3

Biomass reaction BIOMASS_REACTION: glycine + L-tyrosine zwitterion + L-aspartate(1-) + L-lysinium(1+) + L-threonine zwitterion + L-isoleucine zwitterion + L-leucine zwitterion + L-valine zwitterion + L-argininium(1+) + L-asparagine zwitterion + glutamate(1-) + L-glutamine zwitterion + L-proline + L-histidine zwitterion + L-alanine zwitterion + L-serine + L-cysteine zwitterion + L-methionine zwitterion + L-phenylalanine + L-tryptophan zwitterion + AMP + GMP(3-) + CMP + UMP(2-) + dAMP + dGMP(2-) + dCMP(2-) + dTMP + glycogen + ATP => ADP + phosphate + biomass